1352.8996 (emmamglass/PATHGENN): Taurine and hypotaurine metabolism
Organism: Enterococcus faecium
4 reactions and 4 genes.
The model file names no subsystems; reactions are grouped by the subsystem or pathway that their identifiers have in BiGG, VMH, KEGG or MetaCyc, so a group may be only a fragment of its pathway.
Gene identifiers with a prefix, such as vni:VIBNI_A2557, appear to be sequence matches in KEGG and can belong to other species.

1. 3-Sulfino-L-alanine carboxy-lyase, EC 4.1.1.15, 4.1.1.29
   3-Sulfinoalanine + H+ → Hypotaurine + CO2  (cytosol)
   Genes: vni:VIBNI_A2557

2. 3-Sulfo-L-Alanine Carboxy-Lyase (Taurine-Forming), EC 4.1.1.-, 4.1.1.15, 4.1.1.29
   L-Cysteate + H+ → Taurine + CO2  (cytosol)
   Genes: vni:VIBNI_A2557

3. Acetate Kinase (Ec:2.7.2.1), EC 2.7.2.15
   ATP + Acetate ⇌ ADP + Acetylphosphate  (cytosol)
   Genes: efc:EFAU004_02510 or achr:C2U31_11105

4. Acetyl-Coa:Phosphate Acetyltransferase, EC 2.3.1.8
   Phosphate + Acetyl-CoA ⇌ CoA + Acetylphosphate  (cytosol)
   Genes: efc:EFAU004_00652